The Consensus Genome-Scale Metabolic Model of Yeast (hongzhonglu/digital_cell_course): Peroxisome
Organism: an organism or community that the file does not name
92 reactions and 21 genes.

- 3-oxooctadecanoyl-CoA + coenzyme A → acetyl-CoA + palmitoyl-CoA in the peroxisome. acetyl-CoA C-acyltransferase (palmitoyl-CoA) (EC 2.3.1.16), encoded by COBRAProtein450 [POT1]. MetaNetX MNXR95204.
- (R)-carnitine + acetyl-CoA → coenzyme A + O-acetylcarnitine in the peroxisome. carnitine O-acetyltransferase (EC 2.3.1.7), encoded by COBRAProtein653 [CAT2]. MetaNetX MNXR96926.
- oxygen + palmitoyl-CoA → hexadec-2-enoyl-CoA + hydrogen peroxide in the peroxisome. acyl-CoA oxidase (hexadecanoyl-CoA) (EC 1.3.3.6), encoded by COBRAProtein327 [POX1]. MetaNetX MNXR95367.
- ATP + coenzyme A + palmitate ⇌ AMP + diphosphate + palmitoyl-CoA in the peroxisome. fatty-acid--CoA ligase (hexadecanoate) (EC 6.2.1.3), encoded by COBRAProtein256 [FAA2]. KEGG R01280; MetaNetX MNXR99153.
- 3-oxohexacosanoyl-CoA + coenzyme A → acetyl-CoA + tetracosanoyl-CoA in the peroxisome. acetyl-CoA C-acyltransferase (tetracosanoyl-CoA) (EC 2.3.1.16), encoded by COBRAProtein450 [POT1]. MetaNetX MNXR124343.
- oxygen + tetracosanoyl-CoA → hydrogen peroxide + trans-tetracos-2-enoyl-CoA in the peroxisome. acyl-CoA oxidase (tetracosanoyl-CoA) (EC 1.3.3.6), encoded by COBRAProtein327 [POX1]. PMID 12697341.
- 3-oxopalmitoyl-CoA + coenzyme A → acetyl-CoA + myristoyl-CoA in the peroxisome. acetyl-CoA C-acyltransferase (myristoyl-CoA) (EC 2.3.1.16), encoded by COBRAProtein450 [POT1]. KEGG R03991; MetaNetX MNXR95203.
- myristoyl-CoA + oxygen → hydrogen peroxide + trans-tetradec-2-enoyl-CoA in the peroxisome. acyl-CoA oxidase (tetradecanoyl-CoA) (EC 1.3.3.6), encoded by COBRAProtein327 [POX1]. MetaNetX MNXR95366.
- ATP + coenzyme A + myristate ⇌ AMP + diphosphate + myristoyl-CoA in the peroxisome. fatty-acid--CoA ligase (tetradecanoate) (EC 6.2.1.3), encoded by COBRAProtein256 [FAA2]. MetaNetX MNXR126663.
- 3-oxotetradecanoyl-CoA + coenzyme A → acetyl-CoA + lauroyl-CoA in the peroxisome. acetyl-CoA C-acyltransferase (lauroyl-CoA) (EC 2.3.1.16), encoded by COBRAProtein450 [POT1]. KEGG R03858; MetaNetX MNXR95201.
- lauroyl-CoA + oxygen → hydrogen peroxide + trans-dodec-2-enoyl-CoA in the peroxisome. acyl-CoA oxidase (dodecanoyl-CoA) (EC 1.3.3.6), encoded by COBRAProtein327 [POX1]. MetaNetX MNXR95365.
- ATP + coenzyme A + laurate ⇌ AMP + diphosphate + lauroyl-CoA in the peroxisome. fatty-acid--CoA ligase (dodecanoate) (EC 6.2.1.3), encoded by COBRAProtein256 [FAA2]. MetaNetX MNXR120051.
- 3-oxodecanoyl-CoA + coenzyme A → acetyl-CoA + octanoyl-CoA in the peroxisome. acetyl-CoA C-acyltransferase (octanoyl-CoA) (EC 2.3.1.16), encoded by COBRAProtein450 [POT1]. KEGG R03778; MetaNetX MNXR95198.
- ATP + coenzyme A + octanoate ⇌ AMP + diphosphate + octanoyl-CoA in the peroxisome. fatty-acid--CoA ligase (octanoate) (EC 6.2.1.3), encoded by COBRAProtein256 [FAA2]. MetaNetX MNXR99205.
- octanoyl-CoA + oxygen → hydrogen peroxide + trans-oct-2-enoyl-CoA in the peroxisome. acyl-CoA oxidase (octanoyl-CoA) (EC 1.3.3.6), encoded by COBRAProtein327 [POX1]. PMID 12697341.
- 3-oxolauroyl-CoA + coenzyme A → acetyl-CoA + decanoyl-CoA in the peroxisome. acetyl-CoA C-acyltransferase (decanoyl-CoA) (EC 2.3.1.16), encoded by COBRAProtein450 [POT1]. KEGG R04742; MetaNetX MNXR95200.
- decanoyl-CoA + oxygen → hydrogen peroxide + trans-dec-2-enoyl-CoA in the peroxisome. acyl-CoA oxidase (decanoyl-CoA) (EC 1.3.3.6), encoded by COBRAProtein327 [POX1]. MetaNetX MNXR127526.
- ATP + coenzyme A + decanoate ⇌ AMP + decanoyl-CoA + diphosphate in the peroxisome. fatty-acid--CoA ligase (decanoate) (EC 6.2.1.3), encoded by COBRAProtein256 [FAA2]. MetaNetX MNXR118203.
- glyoxylate + L-alanine → L-glycine + pyruvate in the cytoplasm. alanine glyoxylate aminotransferase (EC 2.6.1.44), encoded by COBRAProtein292 [AGX1]. KEGG R00369; MetaNetX MNXR95618.
- (R)-carnitine + acetyl-CoA → coenzyme A + O-acetylcarnitine in the cytoplasm. carnitine O-acetyltransferase (EC 2.3.1.7), encoded by COBRAProtein17 [YAT1] or COBRAProtein259 [YAT2]. PMID 11329169. MetaNetX MNXR96926.
- coenzyme A + O-acetylcarnitine → (R)-carnitine + acetyl-CoA in the mitochondrion. carnitine O-acetyltransferase (EC 2.3.1.7), encoded by COBRAProtein653 [CAT2]. MetaNetX MNXR96926.
- 2 hydrogen peroxide → 2 H2O + oxygen in the cytoplasm. catalase (EC 1.11.1.6), encoded by COBRAProtein345 [CTT1]. PMID 3536508. MetaNetX MNXR96455.
- 2 hydrogen peroxide → 2 H2O + oxygen in the peroxisome. catalase (EC 1.11.1.6), encoded by COBRAProtein188 [CTA1]. PMID 9931255. MetaNetX MNXR96455.
- isocitrate + NADP(+) ⇌ 2-oxoglutarate + carbon dioxide + NADPH in the cytoplasm. isocitrate dehydrogenase (NADP) (EC 1.1.1.42), encoded by COBRAProtein611 [IDP2]. PMID 9175438. MetaNetX MNXR100781.
- (R)-mevalonate + ATP → (R)-5-phosphomevalonic acid + ADP + H+ in the cytoplasm. mevalonate kinase (atp) (EC 2.7.1.36), encoded by COBRAProtein693 [ERG12]. KEGG R02245; MetaNetX MNXR101495.
- (R)-mevalonate + CTP → (R)-5-phosphomevalonic acid + CDP + H+ in the cytoplasm. mevalonate kinase (ctp) (EC 2.7.1.36), encoded by COBRAProtein693 [ERG12]. MetaNetX MNXR101496.
- (R)-mevalonate + GTP → (R)-5-phosphomevalonic acid + GDP + H+ in the cytoplasm. mevalonate kinase (gtp) (EC 2.7.1.36), encoded by COBRAProtein693 [ERG12]. MetaNetX MNXR101497.
- (R)-mevalonate + UTP → (R)-5-phosphomevalonic acid + H+ + UDP in the cytoplasm. mevalonate kinase (UTP) (EC 2.7.1.36), encoded by COBRAProtein693 [ERG12]. MetaNetX MNXR101498.
- H2O + NAD → AMP + 2 H+ + NMN in the peroxisome. NAD diphosphatase (EC 3.6.1.22), encoded by COBRAProtein313 [NPY1]. MetaNetX MNXR101861.
- isocitrate + NADP(+) → 2-oxoglutarate + carbon dioxide + NADPH in the mitochondrion. isocitrate dehydrogenase (EC 1.1.1.42), encoded by COBRAProtein131 [IDP1]. PMID 1989987, 8099357. KEGG R00267; MetaNetX MNXR100781.
- coenzyme A + ATP + laurate ⇌ lauroyl-CoA + AMP + diphosphate in the endoplasmic reticulum membrane. fatty-acid--CoA ligase (dodecanoate), ER membrane (EC 6.2.1.3), encoded by COBRAProtein829 [FAA1]. PMID 22345606. MetaNetX MNXR120051.
- coenzyme A + ATP + myristate ⇌ myristoyl-CoA + AMP + diphosphate in the endoplasmic reticulum membrane. fatty-acid--CoA ligase (tetradecanoate), ER membrane (EC 6.2.1.3), encoded by COBRAProtein698 [FAA4] or COBRAProtein829 [FAA1]. PMID 22345606. MetaNetX MNXR126663.
- coenzyme A + ATP + palmitate ⇌ palmitoyl-CoA + AMP + diphosphate in the endoplasmic reticulum membrane. fatty-acid--CoA ligase (hexadecanoate), ER membrane (EC 6.2.1.3), encoded by COBRAProtein698 [FAA4] or COBRAProtein829 [FAA1]. PMID 22345606. MetaNetX MNXR99153.
- coenzyme A + ATP + palmitoleate ⇌ palmitoleoyl-CoA(4-) + AMP + diphosphate in the endoplasmic reticulum membrane. fatty-acid--CoA ligase (hexadecenoate), ER membrane (EC 6.2.1.3), encoded by COBRAProtein698 [FAA4] or COBRAProtein829 [FAA1]. PMID 22345606. MetaNetX MNXR126667.
- coenzyme A + ATP + stearate ⇌ stearoyl-CoA + AMP + diphosphate in the endoplasmic reticulum membrane. fatty-acid--CoA ligase (octadecanoate), ER membrane (EC 6.2.1.3), encoded by COBRAProtein698 [FAA4] or COBRAProtein829 [FAA1]. PMID 22345606. MetaNetX MNXR99164.
- coenzyme A + ATP + oleate ⇌ oleoyl-CoA + AMP + diphosphate in the endoplasmic reticulum membrane. fatty-acid--CoA ligase (octadecenoate), ER membrane (EC 6.2.1.3), encoded by COBRAProtein698 [FAA4] or COBRAProtein829 [FAA1]. PMID 22345606. MetaNetX MNXR122919.
- coenzyme A + ATP + laurate ⇌ diphosphate + AMP + lauroyl-CoA in the lipid particle. fatty-acid--CoA ligase (dodecanoate), lipid particle (EC 6.2.1.3), encoded by COBRAProtein829 [FAA1]. PMID 22345606. MetaNetX MNXR120051.
- coenzyme A + ATP + myristate ⇌ diphosphate + AMP + myristoyl-CoA in the lipid particle. fatty-acid--CoA ligase (tetradecanoate), lipid particle (EC 6.2.1.3), encoded by COBRAProtein698 [FAA4] or COBRAProtein829 [FAA1]. PMID 22345606. MetaNetX MNXR126663.
- coenzyme A + ATP + palmitate ⇌ diphosphate + AMP + palmitoyl-CoA in the lipid particle. fatty-acid--CoA ligase (hexadecanoate), lipid particle (EC 6.2.1.3), encoded by COBRAProtein698 [FAA4] or COBRAProtein829 [FAA1]. PMID 22345606. MetaNetX MNXR99153.
- coenzyme A + ATP + palmitoleate ⇌ diphosphate + AMP + palmitoleoyl-CoA(4-) in the lipid particle. fatty-acid--CoA ligase (hexadecenoate), lipid particle (EC 6.2.1.3), encoded by COBRAProtein698 [FAA4] or COBRAProtein829 [FAA1]. PMID 22345606. MetaNetX MNXR126667.
- coenzyme A + ATP + stearate ⇌ diphosphate + AMP + stearoyl-CoA in the lipid particle. fatty-acid--CoA ligase (octadecanoate), lipid particle (EC 6.2.1.3), encoded by COBRAProtein698 [FAA4] or COBRAProtein829 [FAA1]. PMID 22345606. MetaNetX MNXR99164.
- coenzyme A + ATP + oleate ⇌ diphosphate + AMP + oleoyl-CoA in the lipid particle. fatty-acid--CoA ligase (octadecenoate), lipid particle (EC 6.2.1.3), encoded by COBRAProtein698 [FAA4] or COBRAProtein829 [FAA1]. PMID 22345606. MetaNetX MNXR122919.
- ATP + coenzyme A + palmitoleate ⇌ AMP + diphosphate + palmitoleoyl-CoA(4-) in the peroxisome. fatty-acid--CoA ligase (hexadecenoate), peroxisome (EC 6.2.1.3), encoded by COBRAProtein256 [FAA2]. PMID 22345606. MetaNetX MNXR126667.
- oxygen + palmitoleoyl-CoA(4-) → hydrogen peroxide + trans-2,cis-9-hexadecadienoyl-CoA in the peroxisome. acyl-CoA oxidase (palmitoleoyl-CoA) (EC 1.3.3.6), encoded by COBRAProtein327 [POX1]. PMID 12697341.
- ATP + coenzyme A + stearate ⇌ AMP + diphosphate + stearoyl-CoA in the peroxisome. fatty-acid--CoA ligase (octadecanoate), peroxisome (EC 6.2.1.3), encoded by COBRAProtein256 [FAA2]. PMID 22345606. MetaNetX MNXR99164.
- oxygen + stearoyl-CoA → hydrogen peroxide + trans-octadec-2-enoyl-CoA in the peroxisome. acyl-CoA oxidase (octadecanoyl-CoA) (EC 1.3.3.6), encoded by COBRAProtein327 [POX1]. MetaNetX MNXR95368.
- ATP + coenzyme A + oleate ⇌ AMP + diphosphate + oleoyl-CoA in the peroxisome. fatty-acid--CoA ligase (octadecenoate), peroxisome (EC 6.2.1.3), encoded by COBRAProtein256 [FAA2]. PMID 22345606. MetaNetX MNXR122919.
- oleoyl-CoA + oxygen → hydrogen peroxide + trans-2,cis-9-octadecadienoyl-CoA in the peroxisome. acyl-CoA oxidase (oleoyl-CoA) (EC 1.3.3.6), encoded by COBRAProtein327 [POX1]. PMID 12697341.
- ATP + coenzyme A + arachidate ⇌ AMP + diphosphate + icosanoyl-CoA in the cell envelope. fatty-acid--CoA ligase (arachidate), cell envelope (EC 6.2.1.3), encoded by COBRAProtein431 [FAA3]. PMID 22345606.
- ATP + coenzyme A + behenate ⇌ AMP + diphosphate + docosanoyl-CoA in the cell envelope. fatty-acid--CoA ligase (behenate), cell envelope (EC 6.2.1.3), encoded by COBRAProtein431 [FAA3]. PMID 22345606.
- ATP + coenzyme A + lignoceric acid ⇌ AMP + diphosphate + tetracosanoyl-CoA in the cell envelope. fatty-acid--CoA ligase (lignoceric acid), cell envelope (EC 6.2.1.3), encoded by COBRAProtein431 [FAA3]. PMID 22345606. MetaNetX MNXR126665.
- ATP + coenzyme A + cerotic acid ⇌ AMP + diphosphate + hexacosanoyl-CoA in the cell envelope. fatty-acid--CoA ligase (cerotic acid), cell envelope (EC 6.2.1.3), encoded by COBRAProtein431 [FAA3]. PMID 22345606. MetaNetX MNXR128076.
- coenzyme A + acetoacetyl-CoA → 2 acetyl-CoA in the peroxisome. acetyl-CoA C-acyltransferase (acetyl-CoA) (EC 2.3.1.16), encoded by COBRAProtein450 [POT1]. PMID 12697341. MetaNetX MNXR95194.
- coenzyme A + 3-oxohexanoyl-CoA → acetyl-CoA + butanoyl-CoA in the peroxisome. acetyl-CoA C-acyltransferase (butanoyl-CoA) (EC 2.3.1.16), encoded by COBRAProtein450 [POT1]. PMID 12697341.
- oxygen + butanoyl-CoA → hydrogen peroxide + but-2-enoyl-CoA in the peroxisome. acyl-CoA oxidase (butanoyl-CoA) (EC 1.3.3.6), encoded by COBRAProtein327 [POX1]. PMID 12697341.
- coenzyme A + 3-oxooctanoyl-CoA → acetyl-CoA + hexanoyl-CoA in the peroxisome. acetyl-CoA C-acyltransferase (hexanoyl-CoA) (EC 2.3.1.16), encoded by COBRAProtein450 [POT1]. PMID 12697341.
- oxygen + hexanoyl-CoA → hydrogen peroxide + trans-hex-2-enoyl-CoA in the peroxisome. acyl-CoA oxidase (hexanoyl-CoA) (EC 1.3.3.6), encoded by COBRAProtein327 [POX1]. PMID 12697341.
- coenzyme A + 3-oxoicosanoyl-CoA → acetyl-CoA + stearoyl-CoA in the peroxisome. acetyl-CoA C-acyltransferase (stearoyl-CoA) (EC 2.3.1.16), encoded by COBRAProtein450 [POT1]. PMID 12697341.
- coenzyme A + 3-oxodocosanoyl-CoA → acetyl-CoA + icosanoyl-CoA in the peroxisome. acetyl-CoA C-acyltransferase (icosanoyl-CoA) (EC 2.3.1.16), encoded by COBRAProtein450 [POT1]. PMID 12697341.
- oxygen + icosanoyl-CoA → hydrogen peroxide + trans-icos-2-enoyl-CoA in the peroxisome. acyl-CoA oxidase (icosanoyl-CoA) (EC 1.3.3.6), encoded by COBRAProtein327 [POX1]. PMID 12697341.
- coenzyme A + 3-oxotetracosanoyl-CoA → acetyl-CoA + docosanoyl-CoA in the peroxisome. acetyl-CoA C-acyltransferase (docosanoyl-CoA) (EC 2.3.1.16), encoded by COBRAProtein450 [POT1]. PMID 12697341.
- oxygen + docosanoyl-CoA → hydrogen peroxide + trans-docos-2-enoyl-CoA in the peroxisome. acyl-CoA oxidase (docosanoyl-CoA) (EC 1.3.3.6), encoded by COBRAProtein327 [POX1]. PMID 12697341.
- coenzyme A + 3-oxo-cis-hexadec-9-enoyl-CoA → acetyl-CoA + cis-tetradec-7-enoyl-CoA in the peroxisome. acetyl-CoA C-acyltransferase (cis-tetradec-7-enoyl-CoA) (EC 2.3.1.16), encoded by COBRAProtein450 [POT1]. PMID 12697341.
- oxygen + cis-tetradec-7-enoyl-CoA → hydrogen peroxide + trans-2,cis-7-tetradecadienoyl-CoA in the peroxisome. acyl-CoA oxidase (cis-tetradec-7-enoyl-CoA) (EC 1.3.3.6), encoded by COBRAProtein327 [POX1]. PMID 12697341.
- coenzyme A + 3-oxo-cis-tetradec-7-enoyl-CoA → acetyl-CoA + cis-dodec-5-enoyl-CoA in the peroxisome. acetyl-CoA C-acyltransferase (cis-dodec-5-enoyl-CoA) (EC 2.3.1.16), encoded by COBRAProtein450 [POT1]. PMID 12697341.
- oxygen + cis-dodec-5-enoyl-CoA → hydrogen peroxide + trans-2,cis-5-dodecadienoyl-CoA in the peroxisome. acyl-CoA oxidase (cis-dodec-5-enoyl-CoA) (EC 1.3.3.6), encoded by COBRAProtein327 [POX1]. PMID 12697341.
- trans-2,cis-5-dodecadienoyl-CoA → trans-3,cis-5-dodecadienoyl-CoA in the peroxisome. delta3,delta2-enoyl-CoA isomerase (trans-2,cis-5-dodecadienoyl-CoA) (EC 5.3.3.8), encoded by COBRAProtein622 [ECI1]. PMID 12697341.
- coenzyme A + 3-oxo-cis-dodec-5-enoyl-CoA → acetyl-CoA + cis-dec-3-enoyl-CoA in the peroxisome. acetyl-CoA C-acyltransferase (cis-dec-3-enoyl-CoA) (EC 2.3.1.16), encoded by COBRAProtein450 [POT1]. PMID 12697341.
- cis-dec-3-enoyl-CoA → trans-dec-2-enoyl-CoA in the peroxisome. delta3,delta2-enoyl-CoA isomerase (cis-dec-3-enoyl-CoA) (EC 5.3.3.8), encoded by COBRAProtein622 [ECI1]. PMID 12697341.
- coenzyme A + 3-oxo-cis-octadec-9-enoyl-CoA → acetyl-CoA + cis-hexadec-7-enoyl-CoA in the peroxisome. acetyl-CoA C-acyltransferase (cis-hexadec-7-enoyl-CoA) (EC 2.3.1.16), encoded by COBRAProtein450 [POT1]. PMID 12697341.
- oxygen + cis-hexadec-7-enoyl-CoA → hydrogen peroxide + trans-2,cis-7-hexadecadienoyl-CoA in the peroxisome. acyl-CoA oxidase (cis-hexadec-7-enoyl-CoA) (EC 1.3.3.6), encoded by COBRAProtein327 [POX1]. PMID 12697341.
- coenzyme A + 3-oxo-cis-hexadec-7-enoyl-CoA → acetyl-CoA + cis-tetradec-5-enoyl-CoA in the peroxisome. acetyl-CoA C-acyltransferase (cis-tetradec-5-enoyl-CoA) (EC 2.3.1.16), encoded by COBRAProtein450 [POT1]. PMID 12697341.
- oxygen + cis-tetradec-5-enoyl-CoA → hydrogen peroxide + trans-2,cis-5-tetradecadienoyl-CoA in the peroxisome. acyl-CoA oxidase (cis-tetradec-5-enoyl-CoA) (EC 1.3.3.6), encoded by COBRAProtein327 [POX1]. PMID 12697341.
- trans-2,cis-5-tetradecadienoyl-CoA → trans-3,cis-5-tetradecadienoyl-CoA in the peroxisome. delta3,delta2-enoyl-CoA isomerase (trans-2,cis-5-tetradecadienoyl-CoA) (EC 5.3.3.8), encoded by COBRAProtein622 [ECI1]. PMID 12697341.
- coenzyme A + 3-oxo-cis-tetradec-5-enoyl-CoA → acetyl-CoA + cis-dodec-3-enoyl-CoA in the peroxisome. acetyl-CoA C-acyltransferase (cis-dodec-3-enoyl-CoA) (EC 2.3.1.16), encoded by COBRAProtein450 [POT1]. PMID 12697341.
- cis-dodec-3-enoyl-CoA → trans-dodec-2-enoyl-CoA in the peroxisome. delta3,delta2-enoyl-CoA isomerase (cis-dodec-3-enoyl-CoA) (EC 5.3.3.8), encoded by COBRAProtein622 [ECI1]. PMID 12697341.
- H+ + NADPH + trans-2,trans-4-dodecadienoyl-CoA → NADP(+) + trans-dodec-3-enoyl-CoA in the peroxisome. 2,4-dienoyl-CoA reductase (trans-2,trans-4-dodecadienoyl-CoA) (EC 1.3.1.34), encoded by COBRAProtein734 [SPS19]. PMID 12697341.
- isocitrate + NADP(+) → 2-oxoglutarate + carbon dioxide + NADPH in the peroxisome. isocitrate dehydrogenase (NADP+), peroxisomal (EC 1.1.1.42), encoded by COBRAProtein717 [IDP3]. PMID 9175438. KEGG R00267; MetaNetX MNXR100781.
- trans-dodec-3-enoyl-CoA → trans-dodec-2-enoyl-CoA in the peroxisome. delta3,delta2-enoyl-CoA isomerase (trans-dodec-3-enoyl-CoA) (EC 5.3.3.8), encoded by COBRAProtein622 [ECI1]. PMID 12697341.
- H+ + NADPH + trans-2,trans-4-tetradecadienoyl-CoA → NADP(+) + trans-tetradec-3-enoyl-CoA in the peroxisome. 2,4-dienoyl-CoA reductase (trans-2,trans-4-tetradecadienoyl-CoA) (EC 1.3.1.34), encoded by COBRAProtein734 [SPS19]. PMID 12697341.
- trans-tetradec-3-enoyl-CoA → trans-tetradec-2-enoyl-CoA in the peroxisome. delta3,delta2-enoyl-CoA isomerase (trans-tetradec-3-enoyl-CoA) (EC 5.3.3.8), encoded by COBRAProtein622 [ECI1]. PMID 12697341.
- ATP [cytoplasm] + H2O [cytoplasm] + lauroyl-CoA [cytoplasm] → ADP [cytoplasm] + H+ [cytoplasm] + lauroyl-CoA [peroxisome] + phosphate [cytoplasm]. fatty acyl-CoA transport via ABC system (C12:0), encoded by COBRAProtein550 [PXA2] and COBRAProtein861 [PXA1]. PMID 17010456.
- ATP [cytoplasm] + H2O [cytoplasm] + myristoyl-CoA [cytoplasm] → ADP [cytoplasm] + H+ [cytoplasm] + myristoyl-CoA [peroxisome] + phosphate [cytoplasm]. fatty acyl-CoA transport via ABC system (C14:0), encoded by COBRAProtein550 [PXA2] and COBRAProtein861 [PXA1]. PMID 17010456.
- ATP [cytoplasm] + H2O [cytoplasm] + palmitoyl-CoA [cytoplasm] → ADP [cytoplasm] + H+ [cytoplasm] + palmitoyl-CoA [peroxisome] + phosphate [cytoplasm]. fatty acyl-CoA transport via ABC system (C16:0), encoded by COBRAProtein550 [PXA2] and COBRAProtein861 [PXA1]. PMID 17010456. MetaNetX MNXR99100.
- ATP [cytoplasm] + H2O [cytoplasm] + palmitoleoyl-CoA(4-) [cytoplasm] → ADP [cytoplasm] + H+ [cytoplasm] + phosphate [cytoplasm] + palmitoleoyl-CoA(4-) [peroxisome]. fatty acyl-CoA transport via ABC system (C16:1), encoded by COBRAProtein550 [PXA2] and COBRAProtein861 [PXA1]. PMID 17010456.
- ATP [cytoplasm] + H2O [cytoplasm] + stearoyl-CoA [cytoplasm] → ADP [cytoplasm] + H+ [cytoplasm] + phosphate [cytoplasm] + stearoyl-CoA [peroxisome]. fatty acyl-CoA transport via ABC system (C18:0), encoded by COBRAProtein550 [PXA2] and COBRAProtein861 [PXA1]. PMID 17010456. MetaNetX MNXR104597.
- ATP [cytoplasm] + H2O [cytoplasm] + oleoyl-CoA [cytoplasm] → ADP [cytoplasm] + H+ [cytoplasm] + oleoyl-CoA [peroxisome] + phosphate [cytoplasm]. fatty acyl-CoA transport via ABC system (C18:1), encoded by COBRAProtein550 [PXA2] and COBRAProtein861 [PXA1]. PMID 17010456.
- ATP [cytoplasm] + H2O [cytoplasm] + icosanoyl-CoA [cytoplasm] → ADP [cytoplasm] + H+ [cytoplasm] + phosphate [cytoplasm] + icosanoyl-CoA [peroxisome]. fatty acyl-CoA transport via ABC system (C20:0), encoded by COBRAProtein550 [PXA2] and COBRAProtein861 [PXA1]. PMID 17010456.
- ATP [cytoplasm] + H2O [cytoplasm] + docosanoyl-CoA [cytoplasm] → ADP [cytoplasm] + H+ [cytoplasm] + phosphate [cytoplasm] + docosanoyl-CoA [peroxisome]. fatty acyl-CoA transport via ABC system (C22:0), encoded by COBRAProtein550 [PXA2] and COBRAProtein861 [PXA1]. PMID 17010456.
- ATP [cytoplasm] + H2O [cytoplasm] + tetracosanoyl-CoA [cytoplasm] → ADP [cytoplasm] + H+ [cytoplasm] + phosphate [cytoplasm] + tetracosanoyl-CoA [peroxisome]. fatty acyl-CoA transport via ABC system (C24:0), encoded by COBRAProtein550 [PXA2] and COBRAProtein861 [PXA1]. PMID 17010456.
- ATP [cytoplasm] + H2O [cytoplasm] + hexacosanoyl-CoA [cytoplasm] → ADP [cytoplasm] + H+ [cytoplasm] + hexacosanoyl-CoA [peroxisome] + phosphate [cytoplasm]. fatty acyl-CoA transport via ABC system (C26:0), encoded by COBRAProtein550 [PXA2] and COBRAProtein861 [PXA1]. PMID 17010456.
- hexacosanoyl-CoA + oxygen → hydrogen peroxide + trans-hexacos-2-enoyl-CoA in the peroxisome. acyl-CoA oxidase (hexacosanoyl-CoA) (EC 1.3.3.6), encoded by COBRAProtein327 [POX1]. MetaNetX MNXR124346.

Genes: COBRAProtein450, COBRAProtein327, COBRAProtein292, COBRAProtein17, COBRAProtein259, COBRAProtein653, COBRAProtein345, COBRAProtein188, COBRAProtein256, COBRAProtein611, COBRAProtein717, COBRAProtein693, COBRAProtein313, COBRAProtein131, COBRAProtein829, COBRAProtein698, COBRAProtein431, COBRAProtein622, COBRAProtein734, COBRAProtein550, COBRAProtein861